Fructose and mannose metabolism in Chlamydia psittaci CP3
Subsystem of Path2Models BMID000000142124, a genome-scale metabolic model of Chlamydia psittaci CP3. It holds 6 reactions and 4 genes.
The model assigns no subsystems; reactions are grouped by the KEGG pathway of their KEGG reaction, so a group may be only a fragment of its pathway. Arrows are two-way because the pipeline did not curate directions.

reaction | equation | compartment | EC | gene rule | PMID
D-fructose-1,6-bisphosphate D-glyceraldehyde-3-phosphate-lyase (glycerone-phosphate-forming) | D-fructofuranose 1,6-bisphosphate(4-) ⇌ D-glyceraldehyde 3-phosphate + glycerone phosphate | intracellular | 4.1.2.13 | B711_0576 | -
D-glyceraldehyde-3-phosphate aldose-ketose-isomerase | glycerone phosphate ⇌ D-glyceraldehyde 3-phosphate | intracellular | 5.3.1.1 | B711_0363 | -
D-Fructose 1-phosphate D-glyceraldehyde-3-phosphate-lyase | D-glyceraldehyde + glycerone phosphate ⇌ D-fructofuranose 1-phosphate(2-) | intracellular | 4.1.2.13 | B711_0576 | -
ATP:D-fructose-6-phosphate 1-phosphotransferase | H(+) + D-fructofuranose 1,6-bisphosphate(4-) + ADP ⇌ ATP + beta-D-fructofuranose 6-phosphate(2-) | intracellular | 2.7.1.11 | B711_0702 | -
diphosphate:D-fructose-6-phosphate 1-phosphotransferase | H(+) + D-fructofuranose 1,6-bisphosphate(4-) + phosphate ⇌ diphosphate(3-) + beta-D-fructofuranose 6-phosphate(2-) | intracellular | 2.7.1.90 | B711_0704 or B711_0702 | -
D-Fructose-1,6-bisphosphate 1-phosphohydrolase | H2O + D-fructofuranose 1,6-bisphosphate(4-) ⇌ beta-D-fructofuranose 6-phosphate(2-) + phosphate | intracellular | 3.1.3.11 | B711_0702 | -

Genes: B711_0576, B711_0363, B711_0702, B711_0704